blankName (saracardoso/Metabolic_Models): Carnitine shuttle (peroxisomal)
Organism: Homo sapiens
8 reactions and 7 genes.

- L-carnitine [cytosol] + malonyl-carnitin [peroxisome] <-> L-carnitine [peroxisome] + malonyl-carnitin [cytosol]. MAR03027, no gene assigned. PMID 14598172, 18406340, 6361812, 8132483, 1735445, 1988962, 2351134, 2355017, 7892212.
- CoA + malonyl-carnitin <-> L-carnitine + malonyl-CoA in the peroxisome. MAR03028 (EC 2.3.1.21), encoded by CPT1A or CPT1C or CPT1B. PMID 1735445, 1988962, 2355017, 6361812, 7892212.
- CoA + O-acetylcarnitine <-> acetyl-CoA + L-carnitine in the peroxisome. MAR03030 (EC 2.3.1.7), encoded by CRAT. PMID 2351134, 12562770, 14598172, 2351134, 6361812, 8132483.
- L-carnitine [cytosol] + O-propanoylcarnitine [peroxisome] <-> L-carnitine [peroxisome] + O-propanoylcarnitine [cytosol]. MAR03035, encoded by SLC25A20 or SLC25A29.
- CoA + O-propanoylcarnitine <-> L-carnitine + propanoyl-CoA in the peroxisome. MAR03037 (EC 2.3.1.137), encoded by CRAT. PMID 2351134, 12562770.
- L-carnitine [cytosol] + O-acetylcarnitine [peroxisome] -> L-carnitine [peroxisome] + O-acetylcarnitine [cytosol]. MAR03029, encoded by CRAT. PMID 14598172, 1735445, 18406340, 1988962, 2351134, 2355017, 6361812, 7892212, 8132483. Closed in the default model.
- L-carnitine [cytosol] + L-octanoylcarnitine [peroxisome] -> L-carnitine [peroxisome] + L-octanoylcarnitine [cytosol]. MAR03033, encoded by SLC25A20 or SLC25A29. PMID 14598172, 18406340, 6361812, 8132483, 1735445, 1988962, 2351134, 2355017, 7892212. Closed in the default model.
- CoA + L-octanoylcarnitine -> L-carnitine + octanoyl-CoA in the peroxisome. MAR03034 (EC 2.3.1.137), encoded by CROT. PMID 1735445, 1988962, 2355017, 6361812, 7892212. Closed in the default model.